One subsystem of 1362_or_mb1_mdr_rdr_dp_mb2_lib_bz_fix (JorgeAEP/JorgeEspejel_MasterThesis), a genome-scale metabolic model of an organism or community that the file does not name: 3 reactions and 2 genes.
The model file names no subsystems; reactions are grouped by the subsystem or pathway that their identifiers have in BiGG, VMH, KEGG or MetaCyc, so a group may be only a fragment of its pathway.

- DGDP + H+ + Phosphoenolpyruvate => DGTP + Pyruvate in the cytosol. DGTP:pyruvate 2-O-phosphotransferase, cytosol (EC 2.7.1.40), encoded by EBJKAJ_00565.
- Allantoate + H2O <=> (-)-Ureidoglycolate + Urea in the cytosol. ATAH_1, no gene assigned.
- ATP + IDP <=> ADP + ITP in the cytosol. Nucleoside diphosphate kinase  ATPIDP (EC 2.7.4.6), encoded by EBJKAJ_03429.

Genes: EBJKAJ_00565, EBJKAJ_03429

Subsystem: Purine metabolism